One subsystem of AGORA2 Staphylococcus aureus M1044, a genome-scale metabolic model of Staphylococcus aureus M1044, version 2.01: 186 reactions and 143 genes (part 2 of 2).

- ATP [cytosol] + Glycylproline [extracellular space] + H2O [cytosol] → ADP [cytosol] + Glycylproline [cytosol] + H+ [cytosol] + phosphate [cytosol]. Glycyl-L-proline transport via ABC system, encoded by (WUU_RS12085 or WUU_RS12065) or (WUU_RS12095 or WUU_RS12055) or (WUU_RS12080 or WUU_RS12060) or WUU_RS06990 or (WUU_RS12070 or WUU_RS04980 or WUU_RS12075).
- ATP [cytosol] + Glycyl-L-tyrosine [extracellular space] + H2O [cytosol] → ADP [cytosol] + Glycyl-L-tyrosine [cytosol] + H+ [cytosol] + phosphate [cytosol]. Glycyl-L-tyrosine transport via ABC system, encoded by (WUU_RS12085 or WUU_RS12065) or (WUU_RS12095 or WUU_RS12055) or (WUU_RS12060 or WUU_RS12080) or WUU_RS06990 or (WUU_RS12070 or WUU_RS04980 or WUU_RS12075).
- Glycine [extracellular space] + H+ [extracellular space] ⇌ Glycine [cytosol] + H+ [cytosol]. Glycine Reversible Transport via Proton Symport, encoded by 1169260.3.1665_7.peg or 1169260.3.2317_7.peg.
- H2O [extracellular space] ⇌ H2O [cytosol]. H2O Transport via Diffusion, no gene assigned.
- Hydrogen sulfide [extracellular space] ⇌ Hydrogen sulfide [cytosol]. h2s transport (diffusion), no gene assigned.
- ATP [cytosol] + H2O [cytosol] + Protoheme [extracellular space] → ADP [cytosol] + H+ [cytosol] + Protoheme [cytosol] + phosphate [cytosol]. Heme transport via ABC system (EC 3.6.3.41), encoded by (WUU_RS04385 or WUU_RS05595 or WUU_RS12300) and WUU_RS05590 and WUU_RS05585.
- ATP [cytosol] + H2O [cytosol] + Hg2+ [cytosol] → ADP [cytosol] + H+ [cytosol] + Hg2+ [extracellular space] + phosphate [cytosol]. Mercury (Hg+2) ABC transporter, encoded by WUU_RS07430.
- L-histidine [cytosol] ⇌ L-histidine [extracellular space]. Transport of L-Histidine by Y+ Transporter, encoded by 1169260.3.2195_16.peg.
- H+ [extracellular space] + L-isoleucine [extracellular space] ⇌ H+ [cytosol] + L-isoleucine [cytosol]. L-isoleucine reversible transport via proton symport, encoded by WUU_RS04730 or WUU_RS08985 or WUU_RS14310.
- H+ [extracellular space] + Inosine [extracellular space] ⇌ H+ [cytosol] + Inosine [cytosol]. Inosine Transport in via Proton Symport, Reversible, encoded by WUU_RS09980.
- Lactose [extracellular space] + Phosphoenolpyruvate [cytosol] → Lactose 6-phosphate [cytosol] + Pyruvate [cytosol]. Lactose transport via PEP:Pyr PTS (EC 2.8.3.1), encoded by WUU_RS05655 or WUU_RS05660 or WUU_RS05655.
- H+ [extracellular space] + L-leucine [extracellular space] ⇌ H+ [cytosol] + L-leucine [cytosol]. L-leucine reversible transport via proton symport, encoded by WUU_RS08985 or WUU_RS14310 or WUU_RS04730.
- H+ [extracellular space] + L-lysine [cytosol] → H+ [cytosol] + L-lysine [extracellular space]. L-lysine transport out via proton antiport (cytoplasm to extracellular), encoded by WUU_RS11370.
- H+ [extracellular space] + L-lactate [extracellular space] ⇌ H+ [cytosol] + L-lactate [cytosol]. L-Lactate Reversible Transport via Proton Symport, encoded by WUU_RS04360 or WUU_RS06500.
- L-malate [extracellular space] + Sodium [extracellular space] ⇌ L-malate [cytosol] + Sodium [cytosol]. na1[c]/malate symporter, encoded by WUU_RS08105.
- H+ [extracellular space] + L-malate [extracellular space] ⇌ H+ [cytosol] + L-malate [cytosol]. L-malate reversible transport via proton symport, encoded by WUU_RS08105.
- ATP [cytosol] + H2O [cytosol] + Maltohexaose [extracellular space] → ADP [cytosol] + H+ [cytosol] + Maltohexaose [cytosol] + phosphate [cytosol]. maltohexaose transport via ABC system, encoded by WUU_RS04875 or WUU_RS04880 or WUU_RS04865 or WUU_RS04870.
- ATP [cytosol] + H2O [cytosol] + maltotriose [extracellular space] → ADP [cytosol] + H+ [cytosol] + maltotriose [cytosol] + phosphate [cytosol]. Maltotriose transport via ABC system (EC 3.6.3), encoded by WUU_RS04880 and WUU_RS04875 and WUU_RS04870 and WUU_RS04865.
- ATP [cytosol] + H2O [cytosol] + Maltose [extracellular space] → ADP [cytosol] + H+ [cytosol] + Maltose [cytosol] + phosphate [cytosol]. maltose transport via ABC system (EC 3.6.3.19), encoded by WUU_RS04865 or WUU_RS04865 or (WUU_RS04875 and WUU_RS04870 and WUU_RS04880).
- Maltose [extracellular space] + Phosphoenolpyruvate [cytosol] → Maltose 6-phosphate [cytosol] + Pyruvate [cytosol]. maltose transport via PEP:Pyr PTS, encoded by unknown gene and WUU_RS05005 and WUU_RS05005 and WUU_RS12530.
- D-Mannose 6-phosphate [extracellular space] + 2 phosphate [cytosol] → D-Mannose 6-phosphate [cytosol] + 2 phosphate [extracellular space]. Mannose-6-phosphate transport via phosphate antiport, encoded by WUU_RS04905.
- ATP [cytosol] + H2O [cytosol] + D-Mannose [extracellular space] → ADP [cytosol] + H+ [cytosol] + D-Mannose [cytosol] + phosphate [cytosol]. mannose transport via ABC transporter, no gene assigned.
- D-Mannose [extracellular space] + Phosphoenolpyruvate [cytosol] → D-Mannose 6-phosphate [cytosol] + Pyruvate [cytosol]. D-mannose transport via PEP:Pyr PTS, encoded by unknown gene and WUU_RS07845 and WUU_RS12530 and WUU_RS07845 and WUU_RS07845.
- ATP [cytosol] + H2O [cytosol] + L-methionyl-L-alanine [extracellular space] → ADP [cytosol] + H+ [cytosol] + L-methionyl-L-alanine [cytosol] + phosphate [cytosol]. L-methionyl-L-alanine transport via ABC system, encoded by (WUU_RS12085 or WUU_RS12065) or (WUU_RS12055 or WUU_RS12095) or (WUU_RS12060 or WUU_RS12080) or WUU_RS06990 or (WUU_RS12075 or WUU_RS12070 or WUU_RS04980).
- ATP [cytosol] + H2O [cytosol] + D-Methionine [extracellular space] → ADP [cytosol] + H+ [cytosol] + D-Methionine [cytosol] + phosphate [cytosol]. D-methionine transport via ABC system, encoded by (WUU_RS11435 or WUU_RS09620) and (WUU_RS11440 or WUU_RS09625) and unknown gene.
- ATP [cytosol] + H2O [cytosol] + L-Methionine Sulfoxide [extracellular space] → ADP [cytosol] + H+ [cytosol] + L-Methionine Sulfoxide [cytosol] + phosphate [cytosol]. L-methionine S-oxide transport via ABC system, encoded by (WUU_RS11440 or WUU_RS09625) and unknown gene and (WUU_RS11435 or WUU_RS09620).
- ATP [cytosol] + H2O [cytosol] + L-methionine-R-sulfoxide [extracellular space] → ADP [cytosol] + H+ [cytosol] + L-methionine-R-sulfoxide [cytosol] + phosphate [cytosol]. L-methionine R-oxide transport via ABC system, encoded by unknown gene and (WUU_RS11440 or WUU_RS09625) and (WUU_RS11435 or WUU_RS09620).
- ATP [cytosol] + H2O [cytosol] + L-methionine [extracellular space] → ADP [cytosol] + H+ [cytosol] + L-methionine [cytosol] + phosphate [cytosol]. L-methionine transport via ABC system, encoded by 1169260.3.2558_28.peg or 1169260.3.2560_26.peg or 1169260.3.392_23.peg or 1169260.3.740_23.peg.
- H+ [extracellular space] + L-methionine [extracellular space] ⇌ H+ [cytosol] + L-methionine [cytosol]. L-methionine reversible transport via proton symport, encoded by 1169260.3.2205.peg.
- Menaquinone 8 [cytosol] ⇌ Menaquinone 8 [extracellular space]. Menaquinone Secretion/ Uptake (Menaquinone 8), no gene assigned.
- D-Mannitol [extracellular space] + Phosphoenolpyruvate [cytosol] → D-Mannitol 1-phosphate [cytosol] + Pyruvate [cytosol]. mannitol transport via PEP:Pyr PTS, encoded by unknown gene and WUU_RS05465 and WUU_RS12530 and WUU_RS05475 and WUU_RS05465.
- ATP [cytosol] + H2O [cytosol] + Mn2+ [extracellular space] → ADP [cytosol] + H+ [cytosol] + Mn2+ [cytosol] + phosphate [cytosol]. manganese transport via ABC system (EC 3.6.3.35), encoded by WUU_RS10520 and unknown gene and WUU_RS10525 and WUU_RS10530.
- H+ [extracellular space] + Mn2+ [extracellular space] → H+ [cytosol] + Mn2+ [cytosol]. manganese transport in via proton symport, encoded by WUU_RS12635.
- Menaquinone 7 [cytosol] → Menaquinone 7 [extracellular space]. Menaquinone 7 secretion, no gene assigned.
- H+ [cytosol] + Nicotinate [cytosol] ⇌ H+ [extracellular space] + Nicotinate [extracellular space]. Nicotinic acid transport by proton symport reversible, no gene assigned.
- H+ [extracellular space] + Sodium [cytosol] → H+ [cytosol] + Sodium [extracellular space]. sodium transport out via proton antiport, encoded by (WUU_RS12165 or WUU_RS06860 or WUU_RS10510) or (WUU_RS06170 and (WUU_RS12165 or WUU_RS06860 or WUU_RS10510)).
- H+ [cytosol] + Nicotinamide [cytosol] ⇌ H+ [extracellular space] + Nicotinamide [extracellular space]. Nicotinamide transport by proton symport reversible, no gene assigned.
- Ammonium [extracellular space] ⇌ Ammonium [cytosol]. Transport of Ammonium ion (EC 3.2.1.18), no gene assigned.
- ATP [cytosol] + H2O [cytosol] + nickel [extracellular space] → ADP [cytosol] + H+ [cytosol] + nickel [cytosol] + phosphate [cytosol]. nickel transport via ABC system (EC 3.6.3.24), encoded by WUU_RS08120.
- H+ [extracellular space] + Nitrate [extracellular space] → H+ [cytosol] + Nitrate [cytosol]. nitrate transport in via proton symport, encoded by WUU_RS06600.
- Nitrite [cytosol] + Nitrate [extracellular space] → Nitrite [extracellular space] + Nitrate [cytosol]. nitrate transport in via nitrite antiport, encoded by 1169260.3.2267_15.peg.
- O2 [extracellular space] → O2 [cytosol]. O2 transport in via diffusion, no gene assigned.
- ATP [cytosol] + H2O [cytosol] + Lead [cytosol] → ADP [cytosol] + H+ [cytosol] + Lead [extracellular space] + phosphate [cytosol]. Lead (Pb+2) ABC transporter, encoded by WUU_RS07430.
- Pimelate [extracellular space] ⇌ Pimelate [cytosol]. pimelate transport via diffusion, reversible, no gene assigned.
- ATP [cytosol] + H2O [cytosol] + phosphate [extracellular space] → ADP [cytosol] + H+ [cytosol] + 2 phosphate [cytosol]. phosphate transport via ABC system (EC 3.6.3.27), encoded by WUU_RS14210 and WUU_RS14205 and WUU_RS14220 and WUU_RS14215.
- H+ [extracellular space] + phosphate [extracellular space] → H+ [cytosol] + phosphate [cytosol]. PIt6b irreversible, encoded by WUU_RS10680.
- 3 Sodium [extracellular space] + phosphate [extracellular space] → 3 Sodium [cytosol] + phosphate [cytosol]. PIt7ir, encoded by WUU_RS04335.
- Sodium [extracellular space] + (R)-Pantothenate [extracellular space] → Sodium [cytosol] + (R)-Pantothenate [cytosol]. Pantothenate sodium symporter, encoded by 1169260.3.1866_1.peg.
- H+ [cytosol] + Diphosphate [cytosol] → H+ [extracellular space] + Diphosphate [extracellular space]. Diphosphate export via proton symport, encoded by WUU_RS10680.
- L-proline [extracellular space] ⇌ L-proline [cytosol]. Transport of Proline via Pat4, encoded by WUU_RS10240.
- H+ [extracellular space] + L-proline [extracellular space] → H+ [cytosol] + L-proline [cytosol]. L proline transport in via proton symport, encoded by WUU_RS10240.
- Sodium [extracellular space] + L-proline [extracellular space] → Sodium [cytosol] + L-proline [cytosol]. Na+/Proline-L Symporter, encoded by WUU_RS17155.
- ATP [cytosol] + H2O [cytosol] + Putrescine [extracellular space] → ADP [cytosol] + H+ [cytosol] + phosphate [cytosol] + Putrescine [cytosol]. Putrescine-ABC transport (EC 3.6.3.31), encoded by unknown genes and WUU_RS12620 and WUU_RS12615 and unknown gene and WUU_RS12610 and WUU_RS12605.
- H+ [extracellular space] + Riboflavin [extracellular space] ⇌ H+ [cytosol] + Riboflavin [cytosol]. riboflavin transport in via proton symport reversible, encoded by WUU_RS14675.
- Phosphoenolpyruvate [cytosol] + Salicin [extracellular space] → Pyruvate [cytosol] + Salicin 6-phosphate [cytosol]. salicin transport via PEP:Pyr PTS, encoded by WUU_RS12530 and unknown genes.
- Phosphoenolpyruvate [cytosol] + D-glucitol [extracellular space] → Pyruvate [cytosol] + D-Sorbitol 6-phosphate [cytosol]. D sorbitol transport via PEPPyr PTS, encoded by unknown genes and WUU_RS12530 and unknown genes.
- H+ [extracellular space] + L-serine [extracellular space] ⇌ H+ [cytosol] + L-serine [cytosol]. L-serine reversible transport via proton symport, encoded by WUU_RS06855 or WUU_RS15990.
- ATP [cytosol] + H2O [cytosol] + Siroheme [extracellular space] → ADP [cytosol] + H+ [cytosol] + phosphate [cytosol] + Siroheme [cytosol]. Siroheme transport via ABC system, no gene assigned.
- H+ [extracellular space] + sulfate [extracellular space] ⇌ H+ [cytosol] + sulfate [cytosol]. sulfate transport in via proton symport, no gene assigned.
- ATP [cytosol] + H2O [cytosol] + Spermidine [extracellular space] → ADP [cytosol] + H+ [cytosol] + phosphate [cytosol] + Spermidine [cytosol]. spermidine transport via ABC system (EC 3.6.3.31), encoded by WUU_RS12610 and WUU_RS12605 and unknown gene and WUU_RS12615 and WUU_RS12620 and unknown genes.
- H+ [extracellular space] + Succinate [extracellular space] ⇌ H+ [cytosol] + Succinate [cytosol]. succinate transport via proton symport, no gene assigned.
- Phosphoenolpyruvate [cytosol] + Sucrose [extracellular space] → Pyruvate [cytosol] + Sucrose 6-phosphate [cytosol]. sucrose transport via PEP:Pyr PTS (EC 2.7.1.69), encoded by WUU_RS06555 and WUU_RS12530 and unknown gene and WUU_RS06555.
- H+ [extracellular space] + Thymidine [extracellular space] ⇌ H+ [cytosol] + Thymidine [cytosol]. Thymidine Transport in via Proton Symport Reversible, encoded by WUU_RS09980.
- Sodium [extracellular space] + Thymidine [extracellular space] → Sodium [cytosol] + Thymidine [cytosol]. Thymidine Transport in via Sodium Symport, encoded by WUU_RS09020.
- ATP [cytosol] + H2O [cytosol] + Thiamin [extracellular space] → ADP [cytosol] + H+ [cytosol] + phosphate [cytosol] + Thiamin [cytosol]. thiamine transport via ABC system, no gene assigned.
- Thiamin [extracellular space] ⇌ Thiamin [cytosol]. Thiamine Transprot (Passive - Red Blood Cell), no gene assigned.
- H+ [extracellular space] + Trimethylamine N-oxide [extracellular space] ⇌ H+ [cytosol] + Trimethylamine N-oxide [cytosol]. Trimethylamine N-oxide transport via proton symport, reversible, no gene assigned.
- H+ [extracellular space] + trimethylamine [extracellular space] ⇌ H+ [cytosol] + trimethylamine [cytosol]. Trimethylamine transport via proton symport, reversible, no gene assigned.
- Phosphoenolpyruvate [cytosol] + Trehalose [extracellular space] → Pyruvate [cytosol] + alpha,alpha-Trehalose 6-phosphate [cytosol]. trehalose transport via PEP:Pyr PTS (EC 2.7.1.69), encoded by WUU_RS12530 and WUU_RS09680 and unknown gene and WUU_RS09680.
- H+ [extracellular space] + uracil [extracellular space] → H+ [cytosol] + uracil [cytosol]. uracil transport in via proton symport, encoded by WUU_RS13280.
- Urea [extracellular space] ⇌ Urea [cytosol]. Urea Transport via Facilitate Diffusion, encoded by WUU_RS06105.
- H+ [extracellular space] + Uridine [extracellular space] ⇌ H+ [cytosol] + Uridine [cytosol]. Uridine Transport in via Proton Symport Reversible, encoded by WUU_RS09980.
- Sodium [extracellular space] + Uridine [extracellular space] → Sodium [cytosol] + Uridine [cytosol]. Uridine Transport in via Sodium Symport, encoded by WUU_RS09020.
- H+ [extracellular space] + L-valine [extracellular space] ⇌ H+ [cytosol] + L-valine [cytosol]. L-valine reversible transport via proton symport, encoded by WUU_RS14310 or WUU_RS08985 or WUU_RS04730.
- H+ [extracellular space] + Xanthine [extracellular space] → H+ [cytosol] + Xanthine [cytosol]. xanthine transport in via proton symport, encoded by 1169260.3.343.peg.
- ATP [cytosol] + H2O [cytosol] + Zinc [extracellular space] → ADP [cytosol] + H+ [cytosol] + phosphate [cytosol] + Zinc [cytosol]. zinc transport via ABC system (EC 3.6.3.5), encoded by unknown gene and WUU_RS15310 and WUU_RS15315.
- L-glutamate [extracellular space] + Sodium [extracellular space] → L-glutamate [cytosol] + Sodium [cytosol]. Major Facilitator (Mfs) Tcdb:2.A.18.6.3, encoded by WUU_RS06390.
- formaldehyde [extracellular space] ⇌ formaldehyde [cytosol]. Free Diffusion, no gene assigned.
- Chloride [extracellular space] ⇌ Chloride [cytosol]. Major Facilitator(MFS) TCDB:2.A.1.14.6, no gene assigned.
- 7-Aminoclonazepam [extracellular space] ⇌ 7-Aminoclonazepam [cytosol]. 7-Aminoclonazepam transport, reversible, hypothetical reaction, no gene assigned.
- 7-Amino Nitrozepam [extracellular space] ⇌ 7-Amino Nitrozepam [cytosol]. 7-Amino Nitrozepam transport, reversible, hypothetical reaction, no gene assigned.
- Chloramphenicol [extracellular space] ⇌ Chloramphenicol [cytosol]. Chloramphenicol transport, reversible, hypothetical reaction, no gene assigned.
- Clonazepam [extracellular space] ⇌ Clonazepam [cytosol]. Clonazepam transport, reversible, hypothetical reaction, no gene assigned.
- Nitrosochloramphenicol [extracellular space] ⇌ Nitrosochloramphenicol [cytosol]. Nitrosochloramphenicol transport, reversible, hypothetical reaction, no gene assigned.
- Nitrazepam, Benzalin, Neozepam [extracellular space] ⇌ Nitrazepam, Benzalin, Neozepam [cytosol]. Nitrazepam transport, reversible, hypothetical reaction, no gene assigned.
- Adenosylcobalamin [extracellular space] + ATP [cytosol] + H2O [cytosol] → Adenosylcobalamin [cytosol] + ADP [cytosol] + H+ [cytosol] + phosphate [cytosol]. Adenosylcobalamin transport via ABC system, encoded by 1169260.3.2056_55.peg or 1169260.3.540_55.peg.
- Adenosylcobalamin [cytosol] → Adenosylcobalamin [extracellular space]. Release of B12 by SIMPle Diffusion, no gene assigned.
- ATP [cytosol] + Cob(I)alamin [extracellular space] + H2O [cytosol] → ADP [cytosol] + Cob(I)alamin [cytosol] + H+ [cytosol] + phosphate [cytosol]. Cob(1)alamin transport via ABC system (EC 3.6.3.33), no gene assigned.
- Cob(I)alamin [cytosol] → Cob(I)alamin [extracellular space]. Cobalamin secretion, no gene assigned.
- ATP [cytosol] + Cu2+ [extracellular space] + H2O [cytosol] → ADP [cytosol] + Cu2+ [cytosol] + H+ [cytosol] + phosphate [cytosol]. Copper transport via ABC system (EC 3.6.3.4), encoded by WUU_RS07430.
- ATP [cytosol] + Cu2+ [cytosol] + H2O [cytosol] → ADP [cytosol] + Cu2+ [extracellular space] + H+ [cytosol] + phosphate [cytosol]. Copper export via ATPase (EC 3.6.3, 3.6.3.4), encoded by WUU_RS07430.
- ATP [cytosol] + H2O [cytosol] + potassium [extracellular space] → ADP [cytosol] + H+ [extracellular space] + potassium [cytosol] + phosphate [cytosol]. H+/K+ Gastric/Non-Gastric P-ATPase And ABC ATPase (EC 3.6.3.10, 3.6.3.12), encoded by (WUU_RS05100 or WUU_RS04210) or (WUU_RS04205 or WUU_RS05105) or WUU_RS05095.
- potassium [extracellular space] ⇌ potassium [cytosol]. potassium transport via uniport reversible (facilitated diffusion), no gene assigned.
- H+ [extracellular space] + potassium [cytosol] → H+ [cytosol] + potassium [extracellular space]. potassium proton antiporter irreversible, encoded by WUU_RS12550.
- potassium [cytosol] + Ammonium [extracellular space] → potassium [extracellular space] + Ammonium [cytosol]. ammonium transport out via K+ antiport, encoded by WUU_RS17445.
- ATP [cytosol] + H2O [cytosol] + magnesium [extracellular space] → ADP [cytosol] + H+ [cytosol] + magnesium [cytosol] + phosphate [cytosol]. magnesium transport via ABC system (EC 3.6.3.2), no gene assigned.
- magnesium [cytosol] ⇌ magnesium [extracellular space]. magnesium transport in/out via permease (no H+), encoded by WUU_RS06400 or WUU_RS06550.
- ATP [cytosol] + H2O [cytosol] + D-ribose [cytosol] → ADP [cytosol] + H+ [cytosol] + phosphate [cytosol] + D-ribose [extracellular space]. D-ribose transport out via ABC system, encoded by unknown genes and WUU_RS08805 and unknown gene.
- ATP [cytosol] + H2O [cytosol] + D-ribose [extracellular space] → ADP [cytosol] + H+ [cytosol] + phosphate [cytosol] + D-ribose [cytosol]. D-ribose transport via ABC system (EC 3.6.3.17), encoded by unknown genes and WUU_RS08805) or WUU_RS08810.

Subsystem: Transport, extracellular